Diaphorobacter-nitroreducens (paromita98/RECONSTRUCTION-OF-GENOME-SCALE-METABOLIC-MODEL): methanol oxidation to formaldehyde IV
Organism: Diaphorobacter nitroreducens
4 reactions and 2 genes.

reaction | equation | compartment | EC | gene rule | PMID
rxn00006_c0: hydrogen-peroxide:hydrogen-peroxide oxidoreductase | 2 H2O2 -> 2 H2O + O2 | cytosol | 1.11.1.6, 1.11.1.21 | NZ_CP016278_1_1169166_1170584 or NZ_CP016278_1_95096_93135 | -
rxn00427_c0: methanol:hydrogen-peroxide oxidoreductase | H2O2 + Methanol -> 2 H2O + Formaldehyde | cytosol | 1.11.1.6, 1.11.1.21 | NZ_CP016278_1_1169166_1170584 or NZ_CP016278_1_95096_93135 | -
rxn00432_c0: Methanol:oxygen oxidereductase | O2 + Methanol -> H2O2 + Formaldehyde | cytosol | 1.1.3.13, 1.1.3.31 | - | -
rxn11962_c0: Hydorogen-peroxide:hydrogen-peroxide oxidoreductase | 4 O2 + 2 3-Hydroxyanthranilate -> 2 H+ + 2 H2O2 + 2 O2- + Cinnavalininate | cytosol | 1.11.1.6, 1.11.1.21 | NZ_CP016278_1_1169166_1170584 or NZ_CP016278_1_95096_93135 | -